One subsystem of metaCycRxns (SysBioChalmers/RAVEN), a genome-scale metabolic model of an organism or community that the file does not name: 3 reactions.

reaction | equation | compartment | EC | gene rule | PMID
RXN-1863 | 6G,6-kestotetraose + H2O -> D-Fructose + 6G-kestotriose | several | - | - | -
levan hydrolase | a levan + n WATER -> Sucrose + n Fructofuranose | several | - | - | 21317211
RXN-1841 | 1F-beta-D-Fructosylsucrose + H2O -> D-Fructose + Sucrose | several | 3.2.1.80 | - | -

Subsystem: fructan degradation